One subsystem of BH (cumbof/muODE), a genome-scale metabolic model of an organism or community that the file does not name: 15 reactions and 3 genes.

reaction | equation | compartment | EC | gene rule | PMID
Succinate-semialdehyde:NADP+ oxidoreductase | H2O + NADP + 4-Oxobutanoate => 2 H+ + NADPH + Succinate | cytosol | 1.2.1.79 | CP136423_1_3212 | -
citrate hydroxymutase | Citrate <=> Isocitrate | cytosol | 4.2.1.3 | CP136423_1_308 | -
Isocitrate:NADP+ oxidoreductase (decarboxylating) | NADP + Isocitrate => CO2 + NADPH + 2-Oxoglutarate | cytosol | 1.1.1.42 | CP136423_1_1534 | -
Isocitrate:NADP+ oxidoreductase (decarboxylating) | NADP + Isocitrate <=> H+ + NADPH + Oxalosuccinate | cytosol | 1.1.1.42 | CP136423_1_1534 | -
oxalosuccinate carboxy-lyase (2-oxoglutarate-forming) | H+ + Oxalosuccinate => CO2 + 2-Oxoglutarate | cytosol | 1.1.1.42 | CP136423_1_1534 | -
Isocitrate:NADP+ oxidoreductase | NADP + D-threo-Isocitric acid <=> H+ + NADPH + Oxalosuccinate | cytosol | 1.1.1.42 | CP136423_1_1534 | -
Isocitrate:NADP+ oxidoreductase | NADP + D-erythro-Isocitric acid <=> H+ + NADPH + Oxalosuccinate | cytosol | 1.1.1.42 | CP136423_1_1534 | -
isocitrate hydro-lyase (cis-aconitate-forming) | Isocitrate <=> H2O + cis-Aconitate | cytosol | 4.2.1.3 | CP136423_1_308 | -
citrate hydro-lyase (cis-aconitate-forming) | Citrate <=> H2O + cis-Aconitate | cytosol | 4.2.1.3 | CP136423_1_308 | -
isocitrate hydro-lyase (cis-aconitate-forming) | D-threo-Isocitric acid <=> H2O + cis-Aconitate | cytosol | 4.2.1.3 | CP136423_1_308 | -
isocitrate hydro-lyase (cis-aconitate-forming) | D-erythro-Isocitric acid <=> H2O + cis-Aconitate | cytosol | 4.2.1.3 | CP136423_1_308 | -
citrate hydroxymutase | Citrate <=> D-threo-Isocitric acid | cytosol | 4.2.1.3 | CP136423_1_308 | -
Isocitrate:NADP+ oxidoreductase (decarboxylating) | NADP + D-threo-Isocitric acid => CO2 + NADPH + 2-Oxoglutarate | cytosol | 1.1.1.42 | CP136423_1_1534 | -
citrate hydroxymutase | Citrate <=> D-erythro-Isocitric acid | cytosol | 4.2.1.3 | CP136423_1_308 | -
Isocitrate:NADP+ oxidoreductase (decarboxylating) | NADP + D-erythro-Isocitric acid => CO2 + NADPH + 2-Oxoglutarate | cytosol | 1.1.1.42 | CP136423_1_1534 | -

Genes: CP136423_1_1534, CP136423_1_3212, CP136423_1_308

Subsystem: TCA cycle IV (2-oxoglutarate decarboxylase)